Organism: Brachyspira pilosicoli B2904
Category: Metabolite Pathway / Metabolic
Propagated by homology from SMP0000833

Summary
Asparagine is an amino acid used in protein synthesis, specifically the biosynthesis of glycoproteins. In E.coli, L-asparagine can be synthesized from L-aspartic acid by either utilizing asparagine synthetase B with L-glutamine or ammonia. Both reactions are driven by ATP however the reaction with ammonia utilizes both asparagine synthetase B and aspartate-ammonia ligase.

Pathway: Asparagine Biosynthesis (SMP0395193)